miBC2022_Adlercreutzia_murintestinalis_DSM112345-draft (thh32/MiMiC2): oleate beta-oxidation
Organism: an organism or community that the file does not name
33 reactions and 1 gene.

1. Butanoate:CoA ligase (AMP-forming) (rxn00873_c0), EC 6.2.1.3
   ATP + CoA + Butyrate → H+ + AMP + PPi + Butyryl-CoA  (cytosol)
   Genes: NODE_11_length_80567_cov_14.797304_58611_60128
   KEGG R01176; MetaNetX MNXR106852

2. Palmitate:CoA ligase (AMP-forming) (rxn00947_c0), EC 6.2.1.3
   ATP + CoA + Palmitate → H+ + AMP + PPi + Palmitoyl-CoA  (cytosol)
   Genes: NODE_11_length_80567_cov_14.797304_58611_60128
   KEGG R01280; MetaNetX MNXR99153

3. FACOAL140(ISO) (rxn05247_c0), EC 6.2.1.3
   ATP + CoA + fa1 → AMP + PPi + fa1coa  (cytosol)
   Genes: NODE_11_length_80567_cov_14.797304_58611_60128

4. FACOAL150(anteiso) (rxn05248_c0), EC 6.2.1.3
   ATP + CoA + fa4 → AMP + PPi + fa4coa  (cytosol)
   Genes: NODE_11_length_80567_cov_14.797304_58611_60128

5. FACOAL150(ISO) (rxn05249_c0), EC 6.2.1.3
   ATP + CoA + fa3 → AMP + PPi + fa3coa  (cytosol)
   Genes: NODE_11_length_80567_cov_14.797304_58611_60128

6. FACOAL160(ISO) (rxn05250_c0), EC 6.2.1.3
   ATP + CoA + fa6 → AMP + PPi + fa6coa  (cytosol)
   Genes: NODE_11_length_80567_cov_14.797304_58611_60128

7. FACOAL170(anteiso) (rxn05251_c0), EC 6.2.1.3
   ATP + CoA + fa12 → AMP + PPi + fa12coa  (cytosol)
   Genes: NODE_11_length_80567_cov_14.797304_58611_60128

8. FACOAL170(ISO) (rxn05252_c0), EC 6.2.1.3
   ATP + CoA + fa11 → AMP + PPi + fa11coa  (cytosol)
   Genes: NODE_11_length_80567_cov_14.797304_58611_60128

9. acyl-coenzyme A ligase (rxn05736_c0), EC 6.2.1.3
   ATP + CoA + Myristic acid → H+ + AMP + PPi + Myristoyl-CoA  (cytosol)
   Genes: NODE_11_length_80567_cov_14.797304_58611_60128

10. fatty-acid-CoA ligase (decanoate transport via vectoral Co-A coupling) (rxn08448_c0), EC 6.2.1.3
   ATP [cytosol] + CoA [cytosol] + H+ [extracellular space] + Decanoate [extracellular space] → 2 H+ [cytosol] + AMP [cytosol] + PPi [cytosol] + Decanoyl-CoA [cytosol]
   Genes: NODE_11_length_80567_cov_14.797304_58611_60128

11. fatty-acid-CoA ligase (dodecanoate transport via vectoral Co-A coupling) (rxn08449_c0), EC 6.2.1.3
   ATP [cytosol] + CoA [cytosol] + H+ [extracellular space] + ddca [extracellular space] → 2 H+ [cytosol] + AMP [cytosol] + PPi [cytosol] + Lauroyl-CoA [cytosol]
   Genes: NODE_11_length_80567_cov_14.797304_58611_60128

12. fatty-acid-CoA ligase (tetradecanoate transport via vectoral Co-A coupling) (rxn08450_c0), EC 6.2.1.3
   ATP [cytosol] + CoA [cytosol] + H+ [extracellular space] + Myristic acid [extracellular space] → 2 H+ [cytosol] + AMP [cytosol] + PPi [cytosol] + Myristoyl-CoA [cytosol]
   Genes: NODE_11_length_80567_cov_14.797304_58611_60128

13. fatty-acid-CoA ligase (tetradecenoate transport via vectoral Co-A coupling) (rxn08451_c0), EC 6.2.1.3
   ATP [cytosol] + CoA [cytosol] + H+ [extracellular space] + tetradecenoate [extracellular space] → H+ [cytosol] + AMP [cytosol] + PPi [cytosol] + Tetradecenoyl-CoA [cytosol]
   Genes: NODE_11_length_80567_cov_14.797304_58611_60128

14. fatty-acid-CoA ligase (hexadecanoate transport via vectoral Co-A coupling) (rxn08452_c0), EC 6.2.1.3
   ATP [cytosol] + CoA [cytosol] + H+ [extracellular space] + Palmitate [extracellular space] → 2 H+ [cytosol] + AMP [cytosol] + PPi [cytosol] + Palmitoyl-CoA [cytosol]
   Genes: NODE_11_length_80567_cov_14.797304_58611_60128

15. fatty-acid-CoA ligase (hexadecenoate transport via vectoral Co-A coupling) (rxn08453_c0), EC 6.2.1.3
   ATP [cytosol] + CoA [cytosol] + H+ [extracellular space] + hexadecenoate [extracellular space] → H+ [cytosol] + AMP [cytosol] + PPi [cytosol] + Hexadecenoyl-CoA [cytosol]
   Genes: NODE_11_length_80567_cov_14.797304_58611_60128

16. fatty-acid-CoA ligase (octadecanoate transport via vectoral Co-A coupling) (rxn08454_c0), EC 6.2.1.3
   ATP [cytosol] + CoA [cytosol] + H+ [extracellular space] + ocdca [extracellular space] → 2 H+ [cytosol] + AMP [cytosol] + PPi [cytosol] + strcoa [cytosol]
   Genes: NODE_11_length_80567_cov_14.797304_58611_60128

17. fatty-acid-CoA ligase (octadecenoate transport via vectoral Co-A coupling) (rxn08455_c0), EC 6.2.1.3
   ATP [cytosol] + CoA [cytosol] + H+ [extracellular space] + octadecenoate [extracellular space] → H+ [cytosol] + AMP [cytosol] + PPi [cytosol] + Octadecenoyl-CoA [cytosol]
   Genes: NODE_11_length_80567_cov_14.797304_58611_60128

18. fatty-acid-CoA ligase (hexanoate transport via vectoral Co-A coupling) (rxn08456_c0), EC 6.2.1.3
   ATP [cytosol] + CoA [cytosol] + H+ [extracellular space] + Hexanoate [extracellular space] → 2 H+ [cytosol] + AMP [cytosol] + PPi [cytosol] + Hexanoyl-CoA [cytosol]
   Genes: NODE_11_length_80567_cov_14.797304_58611_60128

19. fatty-acid-CoA ligase (octanoate transport via vectoral Co-A coupling) (rxn08457_c0), EC 6.2.1.3
   ATP [cytosol] + CoA [cytosol] + H+ [extracellular space] + octanoate [extracellular space] → 2 H+ [cytosol] + AMP [cytosol] + PPi [cytosol] + Octanoyl-CoA [cytosol]
   Genes: NODE_11_length_80567_cov_14.797304_58611_60128

20. octanoyl-CoA ligase (rxn09444_c0), EC 6.2.1.3
   ATP + CoA + octanoate → H+ + AMP + PPi + Octanoyl-CoA  (cytosol)
   Genes: NODE_11_length_80567_cov_14.797304_58611_60128
   MetaNetX MNXR99205

21. fatty-acid--CoA ligase (octadecynoate) (rxn09447_c0), EC 6.2.1.3
   ATP + CoA + octadecynoate → AMP + PPi + Octadecynoyl-CoA  (cytosol)
   Genes: NODE_11_length_80567_cov_14.797304_58611_60128

22. acyl-coenzyme A ligase (rxn09449_c0), EC 6.2.1.3
   ATP + CoA + ocdca → H+ + AMP + PPi + strcoa  (cytosol)
   Genes: NODE_11_length_80567_cov_14.797304_58611_60128
   MetaNetX MNXR99164

23. acyl-coenzyme A ligase (rxn09452_c0), EC 6.2.1.3
   ATP + CoA + ddca → H+ + AMP + PPi + Lauroyl-CoA  (cytosol)
   Genes: NODE_11_length_80567_cov_14.797304_58611_60128
   MetaNetX MNXR120051

24. fatty-acid--CoA ligase (decanoate), peroxisomal (rxn09453_c0), EC 6.2.1.3
   ATP + CoA + Decanoate → H+ + AMP + PPi + Decanoyl-CoA  (cytosol)
   Genes: NODE_11_length_80567_cov_14.797304_58611_60128
   MetaNetX MNXR118203

25. fatty-acid--CoA ligase (Iso-C16:1) (rxn10019_c0), EC 6.2.1.3
   ATP + CoA + Fatty acid (Iso-C16:1) ⇌ H+ + AMP + PPi + Iso-C16:1 CoA  (cytosol)
   Genes: NODE_11_length_80567_cov_14.797304_58611_60128

26. fatty-acid--CoA ligase (anteiso-C17:1) (rxn10020_c0), EC 6.2.1.3
   ATP + CoA + Fatty acid (Anteiso-C17:1) ⇌ H+ + AMP + PPi + Anteiso-C17:1 CoA  (cytosol)
   Genes: NODE_11_length_80567_cov_14.797304_58611_60128

27. fatty-acid--CoA ligase (Iso-C17:1) (rxn10021_c0), EC 6.2.1.3
   ATP + CoA + Fatty acid (Iso-C17:1) ⇌ H+ + AMP + PPi + Iso-C17:1 CoA  (cytosol)
   Genes: NODE_11_length_80567_cov_14.797304_58611_60128

28. fatty-acid--CoA ligase (Iso-C14:0) (rxn10404_c0), EC 6.2.1.3
   ATP + CoA + fa1 → AMP + PPi + Iso-C14:0 CoA  (cytosol)
   Genes: NODE_11_length_80567_cov_14.797304_58611_60128

29. fatty-acid--CoA ligase (anteiso-C15:0) (rxn10405_c0), EC 6.2.1.3
   ATP + CoA + fa4 → AMP + PPi + Anteiso-C15:0 CoA  (cytosol)
   Genes: NODE_11_length_80567_cov_14.797304_58611_60128

30. fatty-acid--CoA ligase (Iso-C15:0) (rxn10406_c0), EC 6.2.1.3
   ATP + CoA + fa3 → AMP + PPi + Iso-C15:0 CoA  (cytosol)
   Genes: NODE_11_length_80567_cov_14.797304_58611_60128

31. fatty-acid--CoA ligase (Iso-C16:0) (rxn10407_c0), EC 6.2.1.3
   ATP + CoA + fa6 → AMP + PPi + Iso-C16:0 CoA  (cytosol)
   Genes: NODE_11_length_80567_cov_14.797304_58611_60128

32. fatty-acid--CoA ligase (Iso-C17:0) (rxn10409_c0), EC 6.2.1.3
   ATP + CoA + fa11 → AMP + PPi + Iso-C17:0 CoA  (cytosol)
   Genes: NODE_11_length_80567_cov_14.797304_58611_60128

33. acyl coa transferase (c18:1(c9)) (rxn12282_c0), EC 6.2.1.3
   ATP + CoA + Oleate → H+ + AMP + PPi + cis-octadec-9-enoyl-coa  (cytosol)
   Genes: NODE_11_length_80567_cov_14.797304_58611_60128
   MetaNetX MNXR122919